Cardiolipin Biosynthesis CL(18:1(9Z)/18:2(9Z,11Z)/18:2(9Z,12Z)/18:2(9Z,11Z)) (SMP0214757)

Organism: Homo sapiens
Category: Metabolic

Reactions among these elements
1. Dihydroxyacetone phosphate + NADH => Glycerol 3-phosphate + NAD; catalyst: Glycerol-3-phosphate dehydrogenase [NAD(+)], cytoplasmic (GPD1)
2. Oleoyl-CoA + Glycerol 3-phosphate => Coenzyme A + LysoPA(18:1(9Z)/0:0); catalyst: Glycerol-3-phosphate acyltransferase (GPAM), glycerol-3-phosphate acyltransferase

Proteins
Glycerol-3-phosphate dehydrogenase [NAD(+)], cytoplasmic (GPD1, P21695); 1-Acyl-sn-glycerol-3-phosphate acyltransferase epsilon (AGPAT5, Q9NUQ2); Phosphatidate cytidylyltransferase 2 (CDS2, O95674); CDP-diacylglycerol--glycerol-3-phosphate 3-phosphatidyltransferase, mitochondrial (PGS1, Q32NB8); Phosphatidylglycerophosphatase and protein-tyrosine phosphatase 1 (PTPMT1, Q8WUK0); Cardiolipin synthase (CRLS1, Q9UJA2); Glycerol-3-phosphate acyltransferase

Genes in the diagram
GPAM

Metabolites
(9Z,11Z)-Octadecadienoyl-CoA; Coenzyme A; Cytidine monophosphate; Cytidine triphosphate; Dihydroxyacetone phosphate; Glycerol 3-phosphate; Hydrogen Ion; LysoPA(18:1(9Z)/0:0); NAD; NADH; Oleoyl-CoA; PG(16:0/16:0); Phosphate; Pyrophosphate; Water

Summary
Cardiolipin (CL) is an important component of the inner mitochondrial membrane where it constitutes about 20% of the total lipid composition. It is essential for the optimal function of numerous enzymes that are involved in mitochondrial energy metabolism (Wikipedia). Cardiolipin biosynthesis occurs mainly in the mitochondria, but there also exists an alternative synthesis route for CDP-diacylglycerol that takes place in the endoplasmic reticulum. This second route may supplement this pathway. All membrane-localized enzymes are coloured dark green in the image. First, dihydroxyacetone phosphate (or glycerone phosphate) from glycolysis is used by the cytosolic enzyme glycerol-3-phosphate dehydrogenase [NAD(+)] to synthesize sn-glycerol 3-phosphate. Second, the mitochondrial outer membrane enzyme glycerol-3-phosphate acyltransferase esterifies an acyl-group to the sn-1 position of sn-glycerol 3-phosphate to form 1-acyl-sn-glycerol 3-phosphate (lysophosphatidic acid or LPA). Third, the enzyme 1-acyl-sn-glycerol-3-phosphate acyltransferase converts LPA into phosphatidic acid (PA or 1,2-diacyl-sn-glycerol 3-phosphate) by esterifying an acyl-group to the sn-2 position of the glycerol backbone. PA is then transferred to the inner mitochondrial membrane to continue cardiolipin synthesis. Fourth, magnesium-dependent phosphatidate cytidylyltransferase catalyzes the conversion of PA into CDP-diacylglycerol. Fifth, CDP-diacylglycerol--glycerol-3-phosphate 3-phosphatidyltransferase synthesizes phosphatidylglycerophosphate (PGP). Sixth, phosphatidylglycerophosphatase and protein-tyrosine phosphatase dephosphorylates PGP to form phosphatidylglycerol (PG). Last, cardiolipin synthase catalyzes the synthesis of cardiolipin by transferring a phosphatidyl group from a second CDP-diacylglycerol to PG. It requires a divalent metal cation cofactor.

References
PMID 16678169, PMID 21173190, PMID 22409430, PMID 18238778, PMID 16460752, PMID 24549054, PMID 7772607, PMID 14702039, PMID 17974005